AGORA2 Bifidobacterium stercoris DSM 24849: Histidine metabolism
Organism: Bifidobacterium stercoris DSM 24849
12 reactions and 12 genes.

reaction | equation | compartment | EC | gene rule | PMID
ATP phosphoribosyltransferase | ATP + 5-Phospho-alpha-D-ribose 1-diphosphate → Diphosphate + 1-(5-Phosphoribosyl)-ATP | cytosol | 2.4.2.17 | g.239977.CDS.467 | -
phosphoribosyl-ATP pyrophosphatase | H2O + 1-(5-Phosphoribosyl)-ATP → H+ + Diphosphate + 1-(5-Phosphoribosyl)-AMP | cytosol | 3.6.1.31 | g.239977.CDS.748 and g.239977.CDS.107 | -
phosphoribosyl-AMP cyclohydrolase | H2O + 1-(5-Phosphoribosyl)-AMP → 1-(5-Phosphoribosyl)-5-[(5-phosphoribosylamino)methylideneamino]imidazole-4-carboxamide | cytosol | 3.5.4.19 | g.239977.CDS.107 and g.239977.CDS.748 | -
1-(5-phosphoribosyl)-5-[(5-phosphoribosylamino)methylideneamino)imidazole-4-carboxamide isomerase | 1-(5-Phosphoribosyl)-5-[(5-phosphoribosylamino)methylideneamino]imidazole-4-carboxamide ⇌ 5-[(5-phospho-1-deoxyribulos-1-ylamino)methylideneamino]-1-(5-phosphoribosyl)imidazole-4-carboxamide | cytosol | 5.3.1.16 | g.239977.CDS.348 | -
Imidazole-glycerol-3-phosphate synthase | L-glutamine + 5-[(5-phospho-1-deoxyribulos-1-ylamino)methylideneamino]-1-(5-phosphoribosyl)imidazole-4-carboxamide → 5-Amino-1-(5-Phospho-D-ribosyl)imidazole-4-carboxamide + D-erythro-1-(Imidazol-4-yl)glycerol 3-phosphate + L-glutamate + H+ | cytosol | 2.4.2.- | g.239977.CDS.251 and g.239977.CDS.61 | -
imidazoleglycerol-phosphate dehydratase | D-erythro-1-(Imidazol-4-yl)glycerol 3-phosphate → H2O + 3-(Imidazol-4-yl)-2-oxopropyl phosphate | cytosol | 4.2.1.19 | g.239977.CDS.143 or g.239977.CDS.1652 | -
Histidinol-phosphate aminotransferase (EC 2.6.1.9) | 2-Oxoglutarate + L-Histidinol phosphate ⇌ L-glutamate + 3-(Imidazol-4-yl)-2-oxopropyl phosphate | cytosol | 2.6.1.9 | g.239977.CDS.517 and unknown gene | -
formimidoylglutamase | N-Formimidoyl-L-glutamate + H2O + H+ → Formamide + L-glutamate | cytosol | 3.5.3.8 | g.239977.CDS.860 | -
histidinol dehydrogenase | H2O + L-Histidinol + 2 NAD+ → 3 H+ + L-histidine + 2 NADH | cytosol | 1.1.1.23 | g.239977.CDS.375 | -
Histidine Decarboxylase | H+ + L-histidine → CO2 + Histamine | cytosol | 4.1.1.22, 4.1.1.28 | g.239977.CDS.1802 | -
L-histidinol:NAD+ oxidoreductase | L-Histidinol + NAD+ ⇌ H+ + L-Histidinal + NADH | cytosol | - | g.239977.CDS.375 or g.239977.CDS.375 | -
L-histidinal:NAD+ oxidoreductase | H2O + L-Histidinal + NAD+ → 2 H+ + L-histidine + NADH | cytosol | - | g.239977.CDS.375 or g.239977.CDS.375 | -